Biosynthesis of cofactors - Parazoarcus communis (part 2 of 2)
KEGG pathway acom01240
Organism: Parazoarcus communis (Prokaryotes > Bacteria > Betaproteobacteria > Parazoarcus)
Derived from the reference map by orthology, which does not show that the pathway is active here.

## Cobalamin biosynthesis, anaerobic, uroporphyrinogen III => sirohydrochlorin => cobyrinate a,c-diamide (module M00924, partly present)
11) Cobalt-precorrin 7 => Cobalt-precorrin 8. Cobalt-precorrin 7 + S-Adenosyl-L-methionine <=> Cobalt-precorrin 8 + S-Adenosyl-L-homocysteine (R07775, EC 2.1.1.289). Catalysed by precorrin-6B C5,15-methyltransferase / cobalt-precorrin-6B C5,C15-methyltransferase: CEW83_12105.
12) Cobalt-precorrin 8 <=> Cobyrinate (R05814, EC 5.4.99.60). Catalysed by precorrin-8X/cobalt-precorrin-8 methylmutase: CEW83_12095.
13) Cobyrinate => Cob(II)yrinate a,c diamide. Cobyrinate + 2 L-Glutamine + 2 ATP + 2 H2O <=> Cob(II)yrinate a,c diamide + 2 L-Glutamate + 2 ADP + 2 Orthophosphate (R05815, EC 6.3.5.11). Catalysed by cobyrinic acid a,c-diamide synthase: CEW83_17905.

## Riboflavin biosynthesis, plants and bacteria, GTP => riboflavin/FMN/FAD (module M00125, partly present)
1) GTP => 2,5-Diamino-6-(5-phospho-D-ribosylamino)pyrimidin-4(3H)-one. GTP + 4 H2O <=> Formate + 2,5-Diamino-6-(5-phospho-D-ribosylamino)pyrimidin-4(3H)-one + 2 Orthophosphate (R00425, EC 3.5.4.25). Catalysed by GTP cyclohydrolase II: ribA (CEW83_07375); 3,4-dihydroxy 2-butanone 4-phosphate synthase / GTP cyclohydrolase II: ribB (CEW83_16150).
2) 2,5-Diamino-6-(5-phospho-D-ribosylamino)pyrimidin-4(3H)-one => 5-Amino-6-(5'-phosphoribosylamino)uracil. 2,5-Diamino-6-(5-phospho-D-ribosylamino)pyrimidin-4(3H)-one + H2O <=> 5-Amino-6-(5'-phosphoribosylamino)uracil + Ammonia (R03459, EC 3.5.4.26). Catalysed by diaminohydroxyphosphoribosylaminopyrimidine deaminase / 5-amino-6-(5-phosphoribosylamino)uracil reductase: CEW83_07520, ribD (CEW83_20775).
3) 5-Amino-6-(5'-phosphoribosylamino)uracil => 5-Amino-6-(5'-phospho-D-ribitylamino)uracil. 5-Amino-6-(5'-phospho-D-ribitylamino)uracil + NADP+ <=> 5-Amino-6-(5'-phosphoribosylamino)uracil + NADPH + H+ (R03458, EC 1.1.1.193). Catalysed by diaminohydroxyphosphoribosylaminopyrimidine deaminase / 5-amino-6-(5-phosphoribosylamino)uracil reductase: CEW83_07520, ribD.
4) 5-Amino-6-(5'-phospho-D-ribitylamino)uracil => 5-Amino-6-(1-D-ribitylamino)uracil. Reaction R07280. No gene is listed for this step.
5) New starting compound: D-Ribulose 5-phosphate => L-3,4-Dihydroxybutan-2-one 4-phosphate. D-Ribulose 5-phosphate <=> L-3,4-Dihydroxybutan-2-one 4-phosphate + Formate (R07281, EC 4.1.99.12). Catalysed by 3,4-dihydroxy 2-butanone 4-phosphate synthase / GTP cyclohydrolase II: ribB.
6) 5-Amino-6-(1-D-ribitylamino)uracil + L-3,4-Dihydroxybutan-2-one 4-phosphate => 6,7-Dimethyl-8-(D-ribityl)lumazine. 5-Amino-6-(1-D-ribitylamino)uracil + L-3,4-Dihydroxybutan-2-one 4-phosphate <=> 6,7-Dimethyl-8-(D-ribityl)lumazine + 2 H2O + Orthophosphate (R04457, EC 2.5.1.78). Catalysed by 6,7-dimethyl-8-ribityllumazine synthase: CEW83_16145.
7) 6,7-Dimethyl-8-(D-ribityl)lumazine => Riboflavin. 2 6,7-Dimethyl-8-(D-ribityl)lumazine <=> Riboflavin + 5-Amino-6-(1-D-ribitylamino)uracil (R00066, EC 2.5.1.9). Catalysed by riboflavin synthase: CEW83_16155.
8) Riboflavin => FMN. ATP + Riboflavin <=> ADP + FMN (R00549, EC 2.7.1.26). Catalysed by riboflavin kinase / FMN adenylyltransferase: ribF (CEW83_07805).
9) FMN => FAD. ATP + FMN <=> Diphosphate + FAD (R00161, EC 2.7.7.2). Catalysed by riboflavin kinase / FMN adenylyltransferase: ribF.

## Cobalamin biosynthesis, aerobic, uroporphyrinogen III => precorrin 2 => cobyrinate a,c-diamide (module M00925, partly present)
1) Uroporphyrinogen III => Precorrin 2. Reaction R03194 (cobA, CEW83_19445), as in step 1 of module M00924.
2) Precorrin 2 => Precorrin 3A. S-Adenosyl-L-methionine + Precorrin 2 <=> S-Adenosyl-L-homocysteine + Precorrin 3A + H+ (R03948, EC 2.1.1.130). Catalysed by precorrin-2/cobalt-factor-2 C20-methyltransferase: cobI.
3) Precorrin 3A => Precorrin 3B. Reaction R05217. No gene is listed for this step.
4) Precorrin 3B => Precorrin 4. S-Adenosyl-L-methionine + Precorrin 3B <=> S-Adenosyl-L-homocysteine + Precorrin 4 (R05180, EC 2.1.1.131). Catalysed by precorrin-3B C17-methyltransferase / cobalt-factor III methyltransferase: cobJ.
5) Precorrin 4 => Precorrin 5. S-Adenosyl-L-methionine + Precorrin 4 <=> S-Adenosyl-L-homocysteine + Precorrin 5 (R05181, EC 2.1.1.133). Catalysed by precorrin-4/cobalt-precorrin-4 C11-methyltransferase: cobM.
6) Precorrin 5 => Precorrin 6X. Reaction R05219. No gene is listed for this step.
7) Precorrin 6X => Precorrin 6Y. Reaction R05150. No gene is listed for this step.
8) Precorrin 6Y => Precorrin 8X. 2 S-Adenosyl-L-methionine + Precorrin 6Y <=> 2 S-Adenosyl-L-homocysteine + Precorrin 8X + CO2 (R05149, EC 2.1.1.132). Catalysed by precorrin-6B C5,15-methyltransferase / cobalt-precorrin-6B C5,C15-methyltransferase: CEW83_12105.
9) Precorrin 8X <=> Hydrogenobyrinate (R05177, EC 5.4.99.61). Catalysed by precorrin-8X/cobalt-precorrin-8 methylmutase: CEW83_12095.
10) Hydrogenobyrinate => Hydrogenobyrinate a,c diamide. Hydrogenobyrinate + 2 L-Glutamine + 2 ATP + 2 H2O <=> Hydrogenobyrinate a,c diamide + 2 Orthophosphate + 2 L-Glutamate + 2 ADP (R05224, EC 6.3.5.9). Catalysed by cobyrinic acid a,c-diamide synthase: CEW83_17905.
11) Hydrogenobyrinate a,c diamide => Cob(II)yrinate a,c diamide. Hydrogenobyrinate a,c diamide + Cobalt ion + ATP + H2O <=> Cob(II)yrinate a,c diamide + Orthophosphate + ADP + H+ (R05227, EC 6.6.1.2). Catalysed by cobaltochelatase CobN: CEW83_05505; cobaltochelatase CobS: CEW83_03235; cobaltochelatase CobT: CEW83_03240.

## De novo pyrimidine biosynthesis, glutamine (+ PRPP) => UMP (module M00051, partly present)
1) L-Glutamine => Carbamoyl phosphate. 2 ATP + L-Glutamine + HCO3- + H2O <=> 2 ADP + Orthophosphate + L-Glutamate + Carbamoyl phosphate (R00575, EC 6.3.5.5). Catalysed by carbamoyl-phosphate synthase small subunit: CEW83_20885.
2) Carbamoyl phosphate => N-Carbamoyl-L-aspartate. Carbamoyl phosphate + L-Aspartate <=> Orthophosphate + N-Carbamoyl-L-aspartate (R01397, EC 2.1.3.2). Catalysed by aspartate carbamoyltransferase catalytic subunit: CEW83_13325.
3) N-Carbamoyl-L-aspartate => (S)-Dihydroorotate. (S)-Dihydroorotate + H2O <=> N-Carbamoyl-L-aspartate (R01993, EC 3.5.2.3). Catalysed by dihydroorotase: CEW83_13330, CEW83_18360.
4) (S)-Dihydroorotate => Orotate. (S)-Dihydroorotate + Fumarate <=> Orotate + Succinate (R01867, EC 1.3.98.1). Catalysed by dihydroorotate dehydrogenase (fumarate): CEW83_02880. Alternatively: (S)-Dihydroorotate + Quinone <=> Orotate + Hydroquinone (R01868, EC 1.3.5.2). Catalysed by dihydroorotate dehydrogenase: CEW83_05970.
5) Orotate + 5-Phospho-alpha-D-ribose 1-diphosphate => Orotidine 5'-phosphate. Orotidine 5'-phosphate + Diphosphate <=> Orotate + 5-Phospho-alpha-D-ribose 1-diphosphate (R01870, EC 2.4.2.10). Catalysed by orotate phosphoribosyltransferase: CEW83_20050.
6) Orotidine 5'-phosphate => UMP. Orotidine 5'-phosphate <=> UMP + CO2 (R00965, EC 4.1.1.23). Catalysed by orotidine-5'-phosphate decarboxylase: pyrF (CEW83_12545).

## Tetrahydrofolate biosynthesis, mediated by ribA and trpF, GTP => THF (module M00840, partly present)
1) GTP => 2,5-Diamino-6-(5-phospho-D-ribosylamino)pyrimidin-4(3H)-one. Reaction R00425 (ribA, ribB), as in step 1 of module M00125.
2) 2,5-Diamino-6-(5-phospho-D-ribosylamino)pyrimidin-4(3H)-one => Dihydroneopterin phosphate. Reaction R11072. No gene is listed for this step.
3) Dihydroneopterin phosphate => 7,8-Dihydroneopterin. Reaction R04621. No gene is listed for this step.
4) 7,8-Dihydroneopterin => 6-(Hydroxymethyl)-7,8-dihydropterin. 7,8-Dihydroneopterin <=> Glycolaldehyde + 6-(Hydroxymethyl)-7,8-dihydropterin (R03504, EC 4.1.2.25). Catalysed by 7,8-dihydroneopterin aldolase/epimerase/oxygenase: folB (CEW83_16680), folB (CEW83_16750), CEW83_20260.
5) 6-(Hydroxymethyl)-7,8-dihydropterin => 6-Hydroxymethyl-7,8-dihydropterin diphosphate. ATP + 6-(Hydroxymethyl)-7,8-dihydropterin <=> AMP + 6-Hydroxymethyl-7,8-dihydropterin diphosphate (R03503, EC 2.7.6.3). Catalysed by 2-amino-4-hydroxy-6-hydroxymethyldihydropteridine diphosphokinase: folK (CEW83_10240).
6) From the product of step 4: 6-(Hydroxymethyl)-7,8-dihydropterin => Dihydropteroate. 6-(Hydroxymethyl)-7,8-dihydropterin + 4-Aminobenzoate <=> Dihydropteroate + H2O (R03066, EC 2.5.1.15). Catalysed by dihydropteroate synthase: folP (CEW83_00010).
7) From the product of step 5: 6-Hydroxymethyl-7,8-dihydropterin diphosphate => Dihydropteroate. 6-Hydroxymethyl-7,8-dihydropterin diphosphate + 4-Aminobenzoate <=> Diphosphate + Dihydropteroate (R03067, EC 2.5.1.15). Catalysed by dihydropteroate synthase: folP.
8) Dihydropteroate => Dihydrofolate. ATP + Dihydropteroate + L-Glutamate <=> ADP + Orthophosphate + Dihydrofolate (R02237, EC 6.3.2.12, 6.3.2.17). Catalysed by dihydrofolate synthase / folylpolyglutamate synthase: CEW83_00455.
9) Dihydrofolate <=> Tetrahydrofolate. Tetrahydrofolate + NAD+ <=> Dihydrofolate + NADH + H+ (R00936, EC 1.5.1.3). Catalysed by dihydrofolate reductase: CEW83_19485. Alternatively: Tetrahydrofolate + NADP+ <=> Dihydrofolate + NADPH + H+ (R00939, EC 1.5.1.3). Catalysed by dihydrofolate reductase: CEW83_19485.

## Thiamine biosynthesis, prokaryotes, AIR (+ DXP/tyrosine) => TMP/TPP (module M00127, partly present)
1) Sulfur-carrier protein => Adenylyl-[sulfur-carrier protein]. Reaction R07459. No gene is listed for this step.
2) Adenylyl-[sulfur-carrier protein] => Thiocarboxy-[sulfur-carrier protein]. Reaction R07461. No gene is listed for this step.
3) New starting compound: L-Tyrosine => Iminoglycine. Reaction R10246. No gene is listed for this step.
4) 1-Deoxy-D-xylulose 5-phosphate + Iminoglycine + Thiocarboxy-[sulfur-carrier protein] => 2-[(2R,5Z)-2-Carboxy-4-methylthiazol-5(2H)-ylidene]ethyl phosphate. 1-Deoxy-D-xylulose 5-phosphate + Iminoglycine + Thiocarboxy-[sulfur-carrier protein] <=> 2-[(2R,5Z)-2-Carboxy-4-methylthiazol-5(2H)-ylidene]ethyl phosphate + Sulfur-carrier protein + 2 H2O (R10247, EC 2.8.1.10). Catalysed by thiazole synthase: CEW83_03205, CEW83_13920.
5) 2-[(2R,5Z)-2-Carboxy-4-methylthiazol-5(2H)-ylidene]ethyl phosphate => 2-(2-Carboxy-4-methylthiazol-5-yl)ethyl phosphate. Reaction R09977. No gene is listed for this step.
6) New starting compound: Aminoimidazole ribotide => 4-Amino-2-methyl-5-(phosphooxymethyl)pyrimidine. Aminoimidazole ribotide + S-Adenosyl-L-methionine <=> 4-Amino-2-methyl-5-(phosphooxymethyl)pyrimidine + 5'-Deoxyadenosine + L-Methionine + Formate + CO (R03472, EC 4.1.99.17). Catalysed by phosphomethylpyrimidine synthase: CEW83_03215, CEW83_18680.
7) 4-Amino-2-methyl-5-(phosphooxymethyl)pyrimidine => 4-Amino-5-hydroxymethyl-2-methylpyrimidine diphosphate. ATP + 4-Amino-2-methyl-5-(phosphooxymethyl)pyrimidine <=> ADP + 4-Amino-5-hydroxymethyl-2-methylpyrimidine diphosphate (R04509, EC 2.7.4.7). Catalysed by hydroxymethylpyrimidine/phosphomethylpyrimidine kinase: CEW83_13270, thiD (CEW83_18685).
8) 4-Amino-5-hydroxymethyl-2-methylpyrimidine diphosphate + 2-(2-Carboxy-4-methylthiazol-5-yl)ethyl phosphate => Thiamin monophosphate. 4-Amino-5-hydroxymethyl-2-methylpyrimidine diphosphate + 2-(2-Carboxy-4-methylthiazol-5-yl)ethyl phosphate <=> Thiamin monophosphate + Diphosphate + CO2 (R10712, EC 2.5.1.3). Catalysed by thiamine-phosphate pyrophosphorylase: CEW83_13265.
9) Thiamin monophosphate => Thiamin diphosphate. ATP + Thiamin monophosphate <=> ADP + Thiamin diphosphate (R00617, EC 2.7.4.16). Catalysed by thiamine-monophosphate kinase: thiL (CEW83_20215).

## Pyridoxal phosphate biosynthesis, erythrose-4P => pyridoxal-P (module M00124, partly present)
1) D-Erythrose 4-phosphate <=> 4-Phospho-D-erythronate. D-Erythrose 4-phosphate + NAD+ + H2O <=> 4-Phospho-D-erythronate + NADH + H+ (R01825, EC 1.2.1.72). Catalysed by D-erythrose 4-phosphate dehydrogenase: gapA (CEW83_06755).
2) 4-Phospho-D-erythronate <=> 2-Oxo-3-hydroxy-4-phosphobutanoate. Reaction R04210. No gene is listed for this step.
3) 2-Oxo-3-hydroxy-4-phosphobutanoate <=> O-Phospho-4-hydroxy-L-threonine. O-Phospho-4-hydroxy-L-threonine + 2-Oxoglutarate <=> 2-Oxo-3-hydroxy-4-phosphobutanoate + L-Glutamate (R05085, EC 2.6.1.52). Catalysed by phosphoserine aminotransferase: CEW83_00535.
4) O-Phospho-4-hydroxy-L-threonine => 2-Amino-3-oxo-4-phosphonooxybutyrate. O-Phospho-4-hydroxy-L-threonine + NAD+ <=> 2-Amino-3-oxo-4-phosphonooxybutyrate + NADH + H+ (R05681, EC 1.1.1.262). Catalysed by 4-hydroxythreonine-4-phosphate dehydrogenase: pdxA (CEW83_20405).
5) 2-Amino-3-oxo-4-phosphonooxybutyrate => 3-Amino-2-oxopropyl phosphate. 2-Amino-3-oxo-4-phosphonooxybutyrate <=> 3-Amino-2-oxopropyl phosphate + CO2 (R07406, EC 1.1.1.262). Catalysed by 4-hydroxythreonine-4-phosphate dehydrogenase: pdxA.
6) 3-Amino-2-oxopropyl phosphate => Pyridoxine phosphate. 3-Amino-2-oxopropyl phosphate + 1-Deoxy-D-xylulose 5-phosphate <=> Pyridoxine phosphate + Orthophosphate + 2 H2O (R05838, EC 2.6.99.2). Catalysed by pyridoxine 5-phosphate synthase: CEW83_04215.
7) Pyridoxine phosphate => Pyridoxal phosphate. Reaction R00278. No gene is listed for this step.

## Pantothenate biosynthesis, valine/L-aspartate => pantothenate (module M00119, partly present)
1) L-Valine <=> 3-Methyl-2-oxobutanoic acid. L-Valine + 2-Oxoglutarate <=> 3-Methyl-2-oxobutanoic acid + L-Glutamate (R01214, EC 2.6.1.42). Catalysed by branched-chain amino acid aminotransferase: CEW83_10075, CEW83_14675.
2) 3-Methyl-2-oxobutanoic acid => 2-Dehydropantoate. 5,10-Methylenetetrahydrofolate + 3-Methyl-2-oxobutanoic acid + H2O <=> Tetrahydrofolate + 2-Dehydropantoate (R01226, EC 2.1.2.11). Catalysed by 3-methyl-2-oxobutanoate hydroxymethyltransferase: panB (CEW83_09730).
3) 2-Dehydropantoate => (R)-Pantoate. (R)-Pantoate + NADP+ <=> 2-Dehydropantoate + NADPH + H+ (R02472, EC 1.1.1.169). Catalysed by 2-dehydropantoate 2-reductase: CEW83_03500, CEW83_16235, CEW83_16420.
4) New starting compound: L-Aspartate => beta-Alanine. Reaction R00489. No gene is listed for this step.
5) (R)-Pantoate + beta-Alanine => Pantothenate. ATP + (R)-Pantoate + beta-Alanine <=> AMP + Diphosphate + Pantothenate (R02473, EC 6.3.2.1). Catalysed by pantoate--beta-alanine ligase: CEW83_09735.

## C1-unit interconversion, prokaryotes (module M00140, partly present)
1) Tetrahydrofolate => 5,10-Methylenetetrahydrofolate. 5,10-Methylenetetrahydrofolate + Glycine + H2O <=> Tetrahydrofolate + L-Serine (R00945, EC 2.1.2.1). Catalysed by glycine hydroxymethyltransferase: glyA (CEW83_20785).
2) 5,10-Methylenetetrahydrofolate <=> 5,10-Methenyltetrahydrofolate. 5,10-Methylenetetrahydrofolate + NADP+ <=> 5,10-Methenyltetrahydrofolate + NADPH (R01220, EC 1.5.1.5). Catalysed by methylenetetrahydrofolate dehydrogenase (NADP+) / methenyltetrahydrofolate cyclohydrolase: CEW83_07725, CEW83_16675, CEW83_16745.
3) 5,10-Methenyltetrahydrofolate <=> 10-Formyltetrahydrofolate. 5,10-Methenyltetrahydrofolate + H2O <=> 10-Formyltetrahydrofolate + H+ (R01655, EC 3.5.4.9). Catalysed by methylenetetrahydrofolate dehydrogenase (NADP+) / methenyltetrahydrofolate cyclohydrolase: CEW83_07725, CEW83_16675, CEW83_16745.
4) 10-Formyltetrahydrofolate => Tetrahydrofolate. Reaction R00943. No gene is listed for this step.

## Further reactions
Isochorismate => 2-Succinyl-5-enolpyruvyl-6-hydroxy-3-cyclohexene-1-carboxylate. Isochorismate + 2-Oxoglutarate <=> 2-Succinyl-5-enolpyruvyl-6-hydroxy-3-cyclohexene-1-carboxylate + CO2 (R08165, EC 2.2.1.9). Catalysed by 2-succinyl-5-enolpyruvyl-6-hydroxy-3-cyclohexene-1-carboxylate synthase: menD (CEW83_08590).
1,4-Dihydroxy-2-naphthoate + all-trans-Polyprenyl diphosphate => Demethylmenaquinol. all-trans-Polyprenyl diphosphate + 1,4-Dihydroxy-2-naphthoate <=> Demethylmenaquinol + Diphosphate + CO2 (R10757, EC 2.5.1.74). Catalysed by 1,4-dihydroxy-2-naphthoate polyprenyltransferase: CEW83_19800.
Demethylmenaquinol => Menaquinol. Demethylmenaquinol + S-Adenosyl-L-methionine <=> Menaquinol + S-Adenosyl-L-homocysteine (R09736, EC 2.1.1.163). Catalysed by demethylmenaquinone methyltransferase / 2-methoxy-6-polyprenyl-1,4-benzoquinol methylase: CEW83_15130, CEW83_15755.
Coproporphyrin III => Fe-coproporphyrin III. Fe-coproporphyrin III + 2 H+ <=> Coproporphyrin III + Fe2+ (R11329, EC 4.99.1.9). Catalysed by protoporphyrin/coproporphyrin ferrochelatase: CEW83_20845.
D-Glucose 1-phosphate => UDP-glucose. UTP + D-Glucose 1-phosphate <=> Diphosphate + UDP-glucose (R00289, EC 2.7.7.9). Catalysed by UTP--glucose-1-phosphate uridylyltransferase: galU (CEW83_04815).
UDP-glucose => UDP-glucuronate. UDP-glucose + H2O + 2 NAD+ <=> UDP-glucuronate + 2 NADH + 2 H+ (R00286, EC 1.1.1.22). Catalysed by UDPglucose 6-dehydrogenase: CEW83_00580.
3-Aminopropanal => beta-Alanine. 3-Aminopropanal + NAD+ + H2O <=> beta-Alanine + NADH + H+ (R00904, EC 1.2.1.3). Catalysed by aldehyde dehydrogenase (NAD+): CEW83_06495.
8-Amino-7-(carboxyamino)nonanoate => Dethiobiotin. 8-Amino-7-(carboxyamino)nonanoate + ATP <=> Dethiobiotin + ADP + Orthophosphate (R12934, EC 6.3.3.3). Catalysed by dethiobiotin synthetase: bioD.
Siroheme => 12,18-Didecarboxysiroheme. Siroheme <=> 12,18-Didecarboxysiroheme + 2 CO2 (R12000, EC 4.1.1.111). Catalysed by siroheme decarboxylase: CEW83_06720, CEW83_06725, CEW83_06730.
Chorismate => 4-Amino-4-deoxychorismate. Chorismate + L-Glutamine <=> 4-Amino-4-deoxychorismate + L-Glutamate (R01716, EC 2.6.1.85). Catalysed by para-aminobenzoate synthetase / 4-amino-4-deoxychorismate lyase: pabB (CEW83_05830).
4-Amino-4-deoxychorismate => 4-Aminobenzoate. 4-Amino-4-deoxychorismate <=> 4-Aminobenzoate + Pyruvate (R05553, EC 4.1.3.38). Catalysed by para-aminobenzoate synthetase / 4-amino-4-deoxychorismate lyase: pabB.
Phylloquinone => Phylloquinol. Phylloquinone + NADH + H+ <=> Phylloquinol + NAD+ (R03816, EC 1.6.5.2). Catalysed by NAD(P)H dehydrogenase (quinone): CEW83_15015; NAD(P)H dehydrogenase (quinone): wrbA (CEW83_09090), CEW83_11480; NAD(P)H dehydrogenase (quinone): CEW83_03010.
Heme => Heme O. Heme + H2O + trans,trans-Farnesyl diphosphate <=> Heme O + Diphosphate (R07411, EC 2.5.1.141). Catalysed by heme o synthase: CEW83_12905.
Heme O => Heme A. Heme O + H2O + 2 Acceptor <=> Heme A + 2 Reduced acceptor (R07412, EC 1.17.99.9). Catalysed by heme a synthase: CEW83_12910.
GTP => 7,8-Dihydroneopterin 3'-triphosphate. GTP + H2O <=> 7,8-Dihydroneopterin 3'-triphosphate + Formate (R00424, EC 3.5.4.16). Catalysed by GTP cyclohydrolase IA: folE (CEW83_02470), CEW83_07030; GTP cyclohydrolase IB: CEW83_07850, CEW83_12995.
7,8-Dihydroneopterin 3'-triphosphate => 6-Pyruvoyltetrahydropterin. 7,8-Dihydroneopterin 3'-triphosphate <=> 6-Pyruvoyltetrahydropterin + Triphosphate (R04286, EC 4.2.3.12). Catalysed by 6-pyruvoyltetrahydropterin/6-carboxytetrahydropterin synthase: queD (CEW83_08875).
4-Methyl-5-(2-phosphooxyethyl)thiazole + 4-Amino-5-hydroxymethyl-2-methylpyrimidine diphosphate => Thiamin monophosphate. 4-Amino-5-hydroxymethyl-2-methylpyrimidine diphosphate + 4-Methyl-5-(2-phosphooxyethyl)thiazole <=> Diphosphate + Thiamin monophosphate (R03223, EC 2.5.1.3). Catalysed by thiamine-phosphate pyrophosphorylase: CEW83_13265.
Menaquinone => Menaquinol. Menaquinone + H+ + NADH <=> Menaquinol + NAD+ (R02964, EC 1.6.5.2). Catalysed by NAD(P)H dehydrogenase (quinone): CEW83_15015; NAD(P)H dehydrogenase (quinone): wrbA, CEW83_11480; NAD(P)H dehydrogenase (quinone): CEW83_03010.
NAD+ => NADP+. ATP + NAD+ <=> ADP + NADP+ (R00104, EC 2.7.1.23). Catalysed by NAD+ kinase: CEW83_20855.
Dihydrofolate <=> Folate. Dihydrofolate + NAD+ <=> Folate + NADH + H+ (R02235, EC 1.5.1.3). Catalysed by dihydrofolate reductase: CEW83_19485.
Folate => Tetrahydrofolate. Tetrahydrofolate + 2 NAD+ <=> Folate + 2 NADH + 2 H+ (R00937, EC 1.5.1.3). Catalysed by dihydrofolate reductase: CEW83_19485.
Tetrahydrofolate <=> THF-L-glutamate. ATP + Tetrahydrofolate + L-Glutamate <=> ADP + Orthophosphate + THF-L-glutamate (R00942, EC 6.3.2.17). Catalysed by dihydrofolate synthase / folylpolyglutamate synthase: CEW83_00455.
Folate => Tetrahydrofolate. Tetrahydrofolate + 2 NADP+ <=> Folate + 2 NADPH + 2 H+ (R00940, EC 1.5.1.3). Catalysed by dihydrofolate reductase: CEW83_19485.
Dihydrofolate <=> Folate. Dihydrofolate + NADP+ <=> Folate + NADPH + H+ (R02236, EC 1.5.1.3). Catalysed by dihydrofolate reductase: CEW83_19485.
UDP-glucuronate <=> UDP-D-galacturonate (R01385, EC 5.1.3.6). Catalysed by UDP-glucuronate 4-epimerase: CEW83_11585.
4-Amino-5-hydroxymethyl-2-methylpyrimidine => 4-Amino-2-methyl-5-(phosphooxymethyl)pyrimidine. ATP + 4-Amino-5-hydroxymethyl-2-methylpyrimidine <=> ADP + 4-Amino-2-methyl-5-(phosphooxymethyl)pyrimidine (R03471, EC 2.7.1.49). Catalysed by hydroxymethylpyrimidine/phosphomethylpyrimidine kinase: CEW83_13270, thiD.
Enzyme N6-(dihydrolipoyl)lysine <=> Enzyme N6-(lipoyl)lysine. Enzyme N6-(dihydrolipoyl)lysine + NAD+ <=> Enzyme N6-(lipoyl)lysine + NADH + H+ (R07618, EC 1.8.1.4). Catalysed by dihydrolipoyl dehydrogenase: lpdA (CEW83_01400), lpdA (CEW83_01820), lpdA (CEW83_07760).
L-Methionine => S-Adenosyl-L-methionine. Orthophosphate + Diphosphate + S-Adenosyl-L-methionine <=> ATP + L-Methionine + H2O (R00177, EC 2.5.1.6). Catalysed by S-adenosylmethionine synthetase: CEW83_19735.
Cob(I)alamin => Cobamide coenzyme. ATP + Cob(I)alamin <=> Triphosphate + Cobamide coenzyme (R01492, EC 2.5.1.17). Catalysed by cob(I)alamin adenosyltransferase: CEW83_10105; cob(I)alamin adenosyltransferase: cobO.
Biopterin => Tetrahydrobiopterin. Tetrahydrobiopterin + 2 NADP+ <=> Biopterin + 2 NADPH + 2 H+ (R01812, EC 1.5.1.33). Catalysed by pteridine reductase: CEW83_20100.
3-(4-Hydroxyphenyl)pyruvate => Homogentisate. 3-(4-Hydroxyphenyl)pyruvate + Oxygen <=> Homogentisate + CO2 (R02521, EC 1.13.11.27). Catalysed by 4-hydroxyphenylpyruvate dioxygenase: hppD (CEW83_16415).
L-Cysteine => [Enzyme]-S-sulfanylcysteine. [Enzyme]-cysteine + L-Cysteine <=> [Enzyme]-S-sulfanylcysteine + L-Alanine (R07460, EC 2.8.1.7). Catalysed by cysteine desulfurase: CEW83_04895, CEW83_04900, nifS (CEW83_19560).
Reduced FMN => Dimethylbenzimidazole. Reduced FMN + Oxygen <=> Dimethylbenzimidazole + D-Erythrose 4-phosphate + H2O (R09083, EC 1.13.11.79). Catalysed by 5,6-dimethylbenzimidazole synthase: bluB (CEW83_12075).
Octanoic acid => [Lipoyl-carrier protein E2]-N6-octanoyl-L-lysine. ATP + Octanoic acid + Lipoyl-carrier protein E2 <=> [Lipoyl-carrier protein E2]-N6-octanoyl-L-lysine + AMP + Diphosphate (R12429, EC 6.3.1.20). Catalysed by lipoate---protein ligase: CEW83_15410.
Biopterin => 7,8-Dihydrobiopterin. 7,8-Dihydrobiopterin + NADP+ <=> Biopterin + NADPH + H+ (R12644, EC 1.5.1.33). Catalysed by pteridine reductase: CEW83_20100.
7,8-Dihydrobiopterin => Tetrahydrobiopterin. Tetrahydrobiopterin + NADP+ <=> 7,8-Dihydrobiopterin + NADPH + H+ (R11765, EC 1.5.1.3, 1.5.1.33). Catalysed by dihydrofolate reductase: CEW83_19485; pteridine reductase: CEW83_20100.
THF-polyglutamate <=> THF-polyglutamate. ATP + THF-polyglutamate(n) + L-Glutamate <=> ADP + Orthophosphate + THF-polyglutamate(n+1) (R04241, EC 6.3.2.17). Catalysed by dihydrofolate synthase / folylpolyglutamate synthase: CEW83_00455.

## Other genes on the map
CEW83_16790: sterol-binding protein [K24843]

## Modules complete in this genome
Adenine ribonucleotide biosynthesis, IMP => ADP,ATP (M00049)
Pyrimidine ribonucleotide biosynthesis, UMP => UDP/UTP,CDP/CTP (M00052)
NAD biosynthesis, aspartate => quinolinate => NAD (M00115)
Ubiquinone biosynthesis, prokaryotes, chorismate (+ polyprenyl-PP) => ubiquinol (M00117)
Glutathione biosynthesis, glutamate => glutathione (M00118)
Coenzyme A biosynthesis, pantothenate => CoA (M00120)
Heme biosynthesis, plants and bacteria, glutamate => heme (M00121)
Cobalamin biosynthesis, cobyrinate a,c-diamide => cobalamin (M00122)
Biotin biosynthesis, pimeloyl-ACP/CoA => biotin (M00123)
Pimeloyl-ACP biosynthesis, BioC-BioH pathway, malonyl-ACP => pimeloyl-ACP (M00572)
Lipoic acid biosynthesis, plants and bacteria, octanoyl-ACP => dihydrolipoyl-E2/H (M00881)
Molybdenum cofactor biosynthesis, GTP => molybdenum cofactor (M00880)
Ubiquinone biosynthesis, O2-independent, prokaryotes, chorismate (+ polyprenyl-PP) => ubiquinol (M00989)
